Starch and sucrose metabolism in Bifidobacteriaceae bacterium NR026
Subsystem of 2026098.4 (emmamglass/bacterialvaginosis_interactions), a genome-scale metabolic model of Bifidobacteriaceae bacterium NR026. It holds 12 reactions and 14 genes.
The model file names no subsystems; reactions are grouped by the subsystem or pathway that their identifiers have in BiGG, VMH, KEGG or MetaCyc, so a group may be only a fragment of its pathway.
Identifiers like gvh:HMPREF9231_1311 are KEGG genes, often of other species, which seem to stand in for this genome's matching genes.

1. 1,4-alpha-D-Glucan:orthophosphate alpha-D-glucosyltransferase, EC 2.4.1.1
   Amylose + Glucose-1-phosphate <=> Phosphate + Starch  (cytosol)
   Genes: gvh:HMPREF9231_1311 or gvh:HMPREF9231_0024 or tpe:Tpen_0791 or gva:HMPREF0424_0610 or gvg:HMPREF0421_21227 or gvg:HMPREF0421_20237 or gvg:HMPREF0421_21288

2. maltose glucohydrolase, EC 3.2.1.20
   Maltose + H2O <=> 2 ALPHA-D-GLUCOSE  (cytosol)
   Genes: bka:AH68_09835 or aft:BBF96_01660

3. R06088, EC 3.2.1.20, 3.2.1.26, 3.2.1.48
   H2O + Sucrose <=> FRUCTOSE + ALPHA-D-GLUCOSE  (cytosol)
   Genes: bka:AH68_09835 or aft:BBF96_01660

4. Isomaltose 6-alpha-D-glucanohydrolase, EC 3.2.1.10
   Brachiose + H2O <=> beta-D-Glucose + ALPHA-D-GLUCOSE  (cytosol)
   Genes: gvh:HMPREF9231_0082

5. Cellobiose Glucohydrolase, EC 3.2.1.21
   CELB + H2O <=> 2 beta-D-Glucose  (cytosol)
   Genes: now:GBF35_11770

6. 1,4-beta-D-Glucan glucohydrolase, EC 3.2.1.74
   Cellohexaose + H2O <=> Cellopentaose + beta-D-Glucose  (cytosol)

7. 1,4-beta-D-Glucan glucohydrolase, EC 3.2.1.74
   H2O + Cellopentaose <=> Cellotetraose + beta-D-Glucose  (cytosol)

8. 1,4-beta-D-Glucan glucohydrolase, EC 3.2.1.74
   H2O + Celloheptaose <=> beta-D-Glucose + Cellohexaose  (cytosol)

9. Hexokinase, EC 2.7.1.1, 2.7.1.4
   ATP + FRUCTOSE <=> ADP + H+ + 6-O-phosphonato-beta-D-fructofuranose  (cytosol)
   Genes: gvh:HMPREF9231_0350

10. D-Glucoside glucohydrolase, EC 3.2.1.21
   D-Glucoside + H2O <=> D-Glucose + ROH  (cytosol)
   Genes: now:GBF35_11770

11. Maltose alpha-D-glucosylmutase, EC 5.4.99.16
   Maltose <=> TRHL  (cytosol)
   Genes: gvg:HMPREF0421_20243

12. beta-D-Glucose 1-phosphate 1,6-phosphomutase, EC 5.4.2.6
   beta-D-Glucose 1-phosphate <=> beta-D-Glucose 6-phosphate  (cytosol)
   Genes: aarg:Aargi30884_05980